AGORA2 Bifidobacterium catenulatum DSM 16992, a genome-scale metabolic model of Bifidobacterium catenulatum DSM 16992: subsystems with one or two reactions

- 4-nitrophenyl phosphate(2-) + Water → proton + hydrogenphosphate + 4-Hydroxynitrobenzene, p-Nitrophenol in the cytosol. 4-Nitrophenyl phosphate phosphohydrolase (EC 3.1.3.1, 3.1.3.2, 3.1.3.41), encoded by 566552.4.peg.1260.
Subsystem: Aminobenzoate degradation

- O2 [extracellular space] + R788 (Fostamatinib) [extracellular space] → Carbon dioxide [extracellular space] + proton [cytosol] + hydrogenphosphate [cytosol] + R406 [extracellular space]. Glycerone Phosphate Phosphohydrolase (Fostamatinib), encoded by 566552.6.1281.peg.
Subsystem: Drug metabolism

- L-cysteinylglycine + Water → L-cysteine + Glycine in the cytosol. Alanyl Aminopeptidase (Cys-Gly) (EC 3.4.11.1, 3.4.11.2, 3.4.11.23, 3.4.13.-, 3.4.13.18), encoded by 566552.4.peg.1191 or 566552.4.peg.318 or (566552.4.peg.318 and 566552.4.peg.987).
Subsystem: Glutathione metabolism

- Biotinyl-5-AMP + Diphosphate → ATP + Biotin + proton in the cytosol. biotin-[acetyl-CoA-carboxylase] ligase, irreversible (EC 6.2.1.11, 6.3.4.9, 6.3.4.10, 6.3.4.11, 6.3.4.15), encoded by 566552.4.peg.1415.
- Holocarboxylase (biotin covalent bound to Lys residue of apoC) + ATP + Bicarbonate → ADP + Carboxybiotin-carboxyl-carrier protein + proton + hydrogenphosphate in the cytosol. biotin-carboxyl-carrier-protein:carbon-dioxide ligase (ADP-forming), encoded by 566552.4.peg.1413 and 566552.4.peg.1415.
Subsystem: Biotin metabolism

- 2-Carboxy-2,5-dihydro-5-oxofuran-2-acetate + proton → 5-Oxo-4,5-dihydrofuran-2-acetate + Carbon dioxide in the cytosol. 4-carboxymuconolactone decarboxylase (EC 4.1.1.44), encoded by 566552.4.peg.497 or 566552.4.peg.677.
Subsystem: Benzoate degradation

- Coproporphyrinogen III + 2 proton + O2 → 2 Carbon dioxide + 2 Water + Protoporphyrinogen IX in the cytosol. Coproporphyrinogen Oxidase (O2 Required) (EC 1.3.3.3), encoded by 566552.4.peg.796.
Subsystem: Heme synthesis

- (S)-dihydroorotate + Nicotinamide adenine dinucleotide → proton + Nicotinamide adenine dinucleotide - reduced + Orotate in the cytosol. NAD dependent dihydoorotic acid dehydrogenase, encoded by 566552.6.737_11.peg or 566552.6.738_10.peg.
- dUTP + Water → dUMP + proton + Diphosphate in the cytosol. DUTP Diphosphatase (EC 3.6.1.-, 3.6.1.23, 3.6.1.9), encoded by 566552.4.peg.471.
Subsystem: Pyrimidine catabolism

- Dimethylallyl diphosphate + Isopentenyl diphosphate → Geranyl diphosphate + Diphosphate in the cytosol. Dimethylallyltranstransferase (EC 2.5.1.1), encoded by 566552.4.peg.460.
- Geranyl diphosphate + Isopentenyl diphosphate → Farnesyl diphosphate + Diphosphate in the cytosol. Geranyltranstransferase (EC 2.5.1.10), encoded by 566552.4.peg.460.
Subsystem: Cholesterol metabolism

- Water + Lactulose → D-Fructose + D-Galactose in the cytosol. B-galactosidase (Lactulose), encoded by 566552.6.1112_16.peg or 566552.6.1237_12.peg or 566552.6.1268_12.peg or 566552.6.1310_12.peg or 566552.6.1529_16.peg or 566552.6.287_16.peg.
Subsystem: Heparan sulfate degradation

- hydrogenphosphate + Sucrose ⇌ D-Fructose + D-Glucose 1-phosphate in the cytosol. Glucosyltransferase IV, reversible (EC 2.4.1.-), encoded by 566552.4.peg.1409 and 566552.4.peg.85.
Subsystem: Lipopolysaccharide biosynthesis

- ATP + L-glutamate + tRNA (Glu) → AMP + L-Glutamyl-tRNA(Glu) + Diphosphate in the cytosol. Glutamyl-tRNA synthetase (EC 6.1.1.17), encoded by 566552.4.peg.1493.
Subsystem: tRNA Charging

- GTP + Water → 7,8-dihydroneopterin 3-triphosphate(4-) + Formate + proton in the cytosol. GTP Cyclohydrolase I (EC 3.5.4.16), encoded by 566552.6.1163_1.peg.
Subsystem: Tetrahydrobiopterin metabolism

- Carbon dioxide + Water ⇌ proton + Bicarbonate in the cytosol. Carboxylic Acid Dissociation (EC 4.2.1.1), encoded by 566552.4.peg.40.
Subsystem: Miscellaneous

- Water + selenomethionine ⇌ 2-Oxobutanoate + Methaneselenol + Ammonium in the cytosol. Cystathionine Gamma-Lyase (EC 4.4.1.1), encoded by 566552.6.1542.peg or 566552.6.1572.peg.
Subsystem: Selenoamino acid metabolism

- proton + (S)-lactaldehyde + Nicotinamide adenine dinucleotide - reduced ⇌ (S)-propane-1,2-diol + Nicotinamide adenine dinucleotide in the cytosol. lacaldehyde reductase (S-propane-1,2-diol forming) (EC 1.1.1.77), encoded by 566552.4.peg.1135.
- 2-phosphonatoglycolate(3-) + Water → glycolate + hydrogenphosphate in the cytosol. Phosphoglycolate Phosphatase (EC 3.1.3.18), encoded by 566552.4.peg.636.
Subsystem: Glyoxylate and dicarboxylate metabolism

- Water + Diphosphate → proton + 2 hydrogenphosphate in the cytosol. Inorganic Diphosphatase (EC 3.6.1.1), encoded by 566552.4.peg.239.
Subsystem: Oxidative phosphorylation

- ATP + Lipoate ⇌ lipoyl-AMP(1-) + Diphosphate in the cytosol. RE1944 (EC 2.3.1.65), encoded by 566552.4.peg.1017.
Subsystem: Lipoate metabolism

- dTDP-glucose(2-) → dTDP-4-dehydro-6-deoxy-alpha-D-glucose(2-) + Water in the cytosol. DTDPglucose 4, 6-Dehydratase (EC 4.2.1.46), encoded by 566552.4.peg.1702 or 566552.4.peg.253.
Subsystem: Nucleotide sugar metabolism

- Hydrogen peroxide + Reduced thioredoxin → 2 Water + Oxidized thioredoxin in the cytosol. hydrogen peroxide reductase (thioredoxin) (EC 1.11.1.7), encoded by 566552.4.peg.1026.
Subsystem: ROS detoxification

- proton + Nicotinamide adenine dinucleotide phosphate - reduced + Oxidized thioredoxin ⇌ Nicotinamide adenine dinucleotide phosphate + Reduced thioredoxin in the cytosol. Thioredoxin reductase (EC 1.8.1.9), encoded by 566552.4.peg.17.
Subsystem: Sulfur metabolism